Pyrimidine metabolism - Candidate division SR1 bacterium RAAC1_SR1_1
KEGG pathway srb00240
Organism: Candidate division SR1 bacterium RAAC1_SR1_1 (Prokaryotes > Bacteria > Bacteria incertae sedis > unclassified Absconditabacteria)
Projected from a reference pathway through KEGG orthologs, so not all of it need apply to this organism.
Only part of this genome's gene assignments is listed here.
Class: Metabolism > Nucleotide metabolism

Reactions
UDP => dUDP. dUDP + Thioredoxin disulfide + H2O <=> Thioredoxin + UDP (R02018, EC 1.17.4.1). Catalysed by ribonucleoside-diphosphate reductase alpha chain: P148_SR1C001G0821; ribonucleoside-diphosphate reductase beta chain: P148_SR1C001G0825.
UMP => Uracil. UMP + Orthophosphate <=> Uracil + D-Ribose 1,5-bisphosphate (R10838, EC 2.4.2.57). Catalysed by AMP phosphorylase: P148_SR1C001G0223.
CMP <=> CDP. ATP + CMP <=> ADP + CDP (R00512, EC 2.7.4.25). Catalysed by CMP/dCMP kinase: P148_SR1C001G1086.
CMP => Cytosine. CMP + Orthophosphate <=> Cytosine + D-Ribose 1,5-bisphosphate (R10837, EC 2.4.2.57). Catalysed by AMP phosphorylase: P148_SR1C001G0223.
CDP => dCDP. dCDP + Thioredoxin disulfide + H2O <=> Thioredoxin + CDP (R02024, EC 1.17.4.1). Catalysed by ribonucleoside-diphosphate reductase alpha chain: P148_SR1C001G0821; ribonucleoside-diphosphate reductase beta chain: P148_SR1C001G0825.
dCMP => dUMP. dCMP + H2O <=> dUMP + Ammonia (R01663, EC 3.5.4.12). Catalysed by dCMP deaminase: P148_SR1C001G0148, P148_SR1C001G0830.
dCMP <=> dCDP. ATP + dCMP <=> ADP + dCDP (R01665, EC 2.7.4.25). Catalysed by CMP/dCMP kinase: P148_SR1C001G1086.

Modules complete in this genome
Pentose bisphosphate pathway (nucleoside degradation), archaea, nucleoside/NMP => 3-PGA/glycerone phosphate (M00968)
